AGORA2 Helicobacter pylori Hp P 2b: Aminosugar metabolism
Organism: Helicobacter pylori Hp P 2b
8 reactions and 11 genes.
Reactions are grouped by the subsystem they have in other AGORA2 strains.

- N-acetyl-D-glucosamine 6-phosphate(2-) ⇌ N-Acetyl-D-glucosamine 1-phosphate in the cytoplasm. Phosphoacetylglucosamine Mutase (EC 5.4.2.3), encoded by WP_001172192.1 or AYS08_RS06375.
- N-Acetyl-D-glucosamine 1-phosphate + H+ + UTP → Diphosphate + UDP-N-acetyl-alpha-D-glucosamine(2-) in the cytoplasm. UDP-N-Acetylglucosamine Diphosphorylase (EC 2.7.7.23), encoded by 992099.3.765_5_4.peg.
- UDP-N-acetyl-alpha-D-glucosamine(2-) ⇌ UDP-N-acetyl-D-galactosamine(2-) in the cytoplasm. UDP-N-Acetylglucosamine 4-Epimerase (EC 5.1.3.7), encoded by AYS08_RS05590 or WP_001196165.1.
- (R)-3-Hydroxytetradecanoyl-[acyl-carrier protein] + UDP-N-acetyl-alpha-D-glucosamine(2-) ⇌ acyl carrier protein + UDP-3-O-(3-hydroxytetradecanoyl)-N-acetylglucosamine in the cytoplasm. UDP-N-acetylglucosamine acyltransferase (EC 2.3.1.129), encoded by AYS08_RS00085 or WP_000034103.1.
- Phosphoenolpyruvate + UDP-N-acetyl-alpha-D-glucosamine(2-) ⇌ phosphate + UDP-N-acetyl-3-O-(1-carboxyvinyl)-D-glucosamine in the cytoplasm. UDP-N-acetylglucosamine 1-carboxyvinyltransferase (EC 2.5.1.7), encoded by WP_000346445.1 or AYS08_RS03490.
- N-acetylneuraminate + CTP → CMP-N-acetyl-beta-neuraminate(2-) + Diphosphate in the cytoplasm. CMP Sialic Acid Synthase (EC 2.7.7.43), encoded by AYS08_RS02010.
- UDP-glucosamine ⇌ UDP-galactosamine in the cytoplasm. UDPglucosamine 4-epimerase, encoded by WP_001196165.1 or AYS08_RS05590.
- D-Fructose 6-phosphate + L-glutamine → D-Glucosamine 6-phosphate + L-glutamate in the cytoplasm. Glutamine-Fructose-6-Phosphate Transaminase (EC 2.6.1.16), encoded by 992099.3.1559.peg.